Penicillin and cephalosporin biosynthesis in Bacillus pumilus (strain SAFR-032)
Subsystem of Path2Models BMID000000140645, a genome-scale metabolic model of Bacillus pumilus (strain SAFR-032). It holds 2 reactions and 3 genes.
The model assigns no subsystems; reactions are grouped by the KEGG pathway of their KEGG reaction, so a group may be only a fragment of its pathway. Arrows are two-way because the pipeline did not curate directions.

- H2O + penicillin <-> penicilloic acid in the intracellular. Penicillin hydrolase (EC 3.5.2.6), encoded by blaBPU [BPUM_2340].
- H(+) + deacetylcephalosporin C(1-) + acetate <-> cephalosporin C(1-) + H2O in the intracellular. Cephalosporin-C acetylhdrolase (EC 3.1.1.41), encoded by BPUM_RS01685 [BPUM_0297] or MetaCyc_GH6N_314_MONOMER.

Genes: blaBPU, BPUM_RS01685, MetaCyc_GH6N_314_MONOMER